One subsystem of Serinicoccus-marinus (paromita98/RECONSTRUCTION-OF-GENOME-SCALE-METABOLIC-MODEL), a genome-scale metabolic model of Serinicoccus marinus: 4 reactions.

reaction | equation | compartment | EC | gene rule | PMID
D-glucose-6-phosphate aldose-ketose-isomerase | D-glucose-6-phosphate <=> D-fructose-6-phosphate | cytosol | 5.3.1.9 | - | -
beta-D-Glucose 6-phosphate ketol-isomerase | beta-D-Glucose 6-phosphate <=> D-fructose-6-phosphate | cytosol | 5.3.1.9 | - | -
alpha-D-Glucose 6-phosphate ketol-isomerase | D-glucose-6-phosphate <=> beta-D-Glucose 6-phosphate | cytosol | 5.3.1.9 | - | -
alpha-D-Glucose 6-phosphate ketol-isomerase | 6-O-phosphonato-alpha-D-glucopyranose <=> 6-O-phosphonato-beta-D-fructofuranose | cytosol | 5.3.1.9 | - | -

Subsystem: D-sorbitol biosynthesis I